One subsystem of UO_31 (SysBioChalmers/EnzymeConstrained_humanModels), a genome-scale metabolic model of Homo sapiens: 21 reactions and 18 genes.

reaction | equation | compartment | EC | gene rule | PMID
HMR_3480 | AMP + phytanoyl-CoA + PPi ⇌ ATP + CoA + phytanic acid | cytosol | 6.2.1.24 | SLC27A2 | 11356164
HMR_3482 | AMP + phytanoyl-CoA + PPi ⇌ ATP + CoA + phytanic acid | peroxisome | 6.2.1.24 | SLC27A2 | 11356164, 10198260
HMR_3484 | AKG + O2 + phytanoyl-CoA → 2-hydroxyphytanoyl-CoA + CO2 + succinate | peroxisome | 1.14.11.18 | PHYH | 8954107, 16186124, 11555634
HMR_3486 | 2-hydroxyphytanoyl-CoA → 2(S)-pristanal + formyl-CoA | peroxisome | 4.1.-.- | HACL1 | 10468558, 9166898
HMR_3488 | 2(S)-pristanal + H2O + NAD+ → (2R,6S,10S)-pristanate + 2 H+ + NADH | peroxisome | 1.14.11.18 | PHYH | 9662422, 11356164
HMR_3489 | (2R,6S,10S)-pristanate + ATP + CoA ⇌ (2S)-pristanoyl-CoA + AMP + PPi | peroxisome | 6.2.1.3 | ACSL4 or ACOT2 or ACSL3 or SLC27A2 or ACSL1 or ACSL5 | 11356164
Alpha-Methylacyl Coenzyme A Racemase | (2R)-pristanoyl-CoA ⇌ (2S)-pristanoyl-CoA | peroxisome | 5.1.99.4 | AMACR | 11060344, 11060359, 7649182
HMR_3498 | (2S)-pristanoyl-CoA + O2 → H2O2 + trans-2,3-dehydropristanoyl-CoA | peroxisome | 1.3.3.6 | ACOX3 or ACOX1 | 11356164, 9271077, 8387517, 8943006, 15599942
HMR_3501 | H2O + trans-2,3-dehydropristanoyl-CoA → 3-hydroxypristanoyl-CoA | peroxisome | 4.2.1.17 | HADHA and EHHADH and ECI1 and ECI2 | 11060359, 16385454, 8902629, 9089413
HMR_3503 | 3-hydroxypristanoyl-CoA + NAD+ → 3-ketopristanoyl-CoA + H+ + NADH | peroxisome | 1.1.1.35, 1.1.1.211 | ACAA1 and EHHADH and HSD17B4 | 11060359, 16385454, 8902629, 9089413
4, 8, 12-Trimethyltridecanoyl Coenzyme A:Propanoyl Coenzyme A C2-4, 8, 12-Trimethyltridecanoyltransferase | 3-ketopristanoyl-CoA + CoA → 4,8,12-trimethyltridecanoyl-CoA + propanoyl-CoA | peroxisome | 2.3.1.154 | ACAA1 and MYO5B | 10706581, 16685654
HMR_3506 | 4,8,12-trimethyltridecanoyl-CoA + O2 → (4R,8R,12R)-trimethyl-(2E)-tridecenoyl-CoA + H2O2 | peroxisome | 1.3.3.6 | ACOX3 or ACOX1 | 11356164, 9271077, 9469587
HMR_3508 | (4R,8R,12R)-trimethyl-(2E)-tridecenoyl-CoA + H2O → 3(R)-hydroxy-(4R,8R,12R)-trimethyl-tridecanoyl-CoA | peroxisome | 4.2.1.17 | HADHA and EHHADH and ECI1 and ECI2 | 11060359
HMR_3509 | 3(R)-hydroxy-(4R,8R,12R)-trimethyl-tridecanoyl-CoA + NAD+ → 3-oxo-(4R,8R,12R)-trimethyl-tridecanoyl-CoA + H+ + NADH | peroxisome | 1.1.1.35, 1.1.1.211 | ACAA1 and EHHADH and HSD17B4 | 11060359
HMR_3510 | 3-oxo-(4R,8R,12R)-trimethyl-tridecanoyl-CoA + CoA → (2R,6R,10R)-trimethyl-hendecanoyl-CoA + acetyl-CoA | peroxisome | 2.3.1.16 | ACAA1 and MYO5B | 11060359
HMR_3511 | (2R,6R,10R)-trimethyl-hendecanoyl-CoA → (2S,6R,10R)-trimethyl-hendecanoyl-CoA | peroxisome | 5.1.99.4 | AMACR | 11060359
HMR_3512 | (2S,6R,10R)-trimethyl-hendecanoyl-CoA + O2 → (2S,6R,10R)-trimethyl-(2E)-hendecenoyl-CoA + H2O2 | peroxisome | 1.3.3.6 | ACOX3 or ACOX1 | 11356164, 9271077
HMR_3513 | (2S,6R,10R)-trimethyl-(2E)-hendecenoyl-CoA + H2O → 3(R)-hydroxy-(2S,6R,10)-trimethyl-hendecanoyl-CoA | peroxisome | 4.2.1.17 | HADHA and EHHADH and ECI1 and ECI2 | 11060359
HMR_3514 | 3(R)-hydroxy-(2S,6R,10)-trimethyl-hendecanoyl-CoA + NAD+ → 3-oxo-(2S,6R,10R)-trimethyl-hendecanoyl-CoA + H+ + NADH | peroxisome | 1.1.1.35, 1.1.1.211 | ACAA1 and EHHADH and HSD17B4 | 11060359
HMR_3515 | 3-oxo-(2S,6R,10R)-trimethyl-hendecanoyl-CoA + CoA → 4(R),8-dimethyl-nonanoyl-CoA + propanoyl-CoA | peroxisome | 2.3.1.154 | ACAA1 and MYO5B | 11060359
HMR_3493 | (2R)-pristanoyl-CoA + AMP + PPi ⇌ ATP + CoA + pristanic acid | peroxisome | 6.2.1.- | SLC27A2 | 11356164, 10198260

Genes: SLC27A2, PHYH, HACL1, ACSL4, ACOT2, ACSL3, ACSL1, ACSL5, AMACR, ACOX3, ACOX1, HADHA, EHHADH, ECI1, ECI2, ACAA1, HSD17B4, MYO5B

Subsystem: Beta oxidation of phytanic acid (peroxisomal)